# Nucleotide metabolism - Tannerella forsythia
KEGG pathway tfo01232
Organism: Tannerella forsythia (Prokaryotes > Bacteria > Bacteroidota > Tannerella)
Projected from a reference pathway through KEGG orthologs, so not all of it need apply to this organism.
Class: Pathway map

Guanine ribonucleotide biosynthesis, IMP => GDP,GTP (module M00050, partly present)
Step 1: IMP => Xanthosine 5'-phosphate. IMP + NAD+ + H2O <=> Xanthosine 5'-phosphate + NADH + H+ (R01130, EC 1.1.1.205). Catalysed by IMP dehydrogenase: BFO_2044.
Step 2: Xanthosine 5'-phosphate => GMP. ATP + Xanthosine 5'-phosphate + Ammonia <=> AMP + Diphosphate + GMP (R01230, EC 6.3.5.2). Catalysed by GMP synthase (glutamine-hydrolysing): BFO_0437. Alternatively: ATP + Xanthosine 5'-phosphate + L-Glutamine + H2O <=> AMP + Diphosphate + GMP + L-Glutamate (R01231, EC 6.3.5.2). Catalysed by GMP synthase (glutamine-hydrolysing): BFO_0437.
Step 3: GMP <=> GDP. ATP + GMP <=> ADP + GDP (R00332, EC 2.7.4.8). Catalysed by guanylate kinase: gmk (BFO_0610).
Step 4: GDP <=> GTP. Reaction R00330. No gene is listed for this step.

Deoxyribonucleotide biosynthesis, ADP/GDP/CDP/UDP => dATP/dGTP/dCTP/dUTP (module M00053, partly present)
Step 1: ADP => dADP. dADP + Thioredoxin disulfide + H2O <=> Thioredoxin + ADP (R02017, EC 1.17.4.1). Catalysed by ribonucleoside-diphosphate reductase alpha chain: BFO_2081, BFO_2503; ribonucleoside-diphosphate reductase beta chain: BFO_2082.
Step 2: dADP <=> dATP. Reaction R01137. No gene is listed for this step.
Step 3: New starting compound: GDP => dGDP. dGDP + Thioredoxin disulfide + H2O <=> GDP + Thioredoxin (R02019, EC 1.17.4.1). Catalysed by ribonucleoside-diphosphate reductase alpha chain: BFO_2081, BFO_2503; ribonucleoside-diphosphate reductase beta chain: BFO_2082.
Step 4: dGDP <=> dGTP. Reaction R01857. No gene is listed for this step.
Step 5: New starting compound: CDP => dCDP. dCDP + Thioredoxin disulfide + H2O <=> Thioredoxin + CDP (R02024, EC 1.17.4.1). Catalysed by ribonucleoside-diphosphate reductase alpha chain: BFO_2081, BFO_2503; ribonucleoside-diphosphate reductase beta chain: BFO_2082.
Step 6: dCDP <=> dCTP. Reaction R02326. No gene is listed for this step.
Step 7: New starting compound: UDP <=> dUDP. dUDP + Thioredoxin disulfide + H2O <=> Thioredoxin + UDP (R02018, EC 1.17.4.1). Catalysed by ribonucleoside-diphosphate reductase alpha chain: BFO_2081, BFO_2503; ribonucleoside-diphosphate reductase beta chain: BFO_2082.
Step 8: dUDP <=> dUTP. Reaction R02331. No gene is listed for this step.

Adenine ribonucleotide biosynthesis, IMP => ADP,ATP (module M00049, partly present)
Step 1: IMP => N6-(1,2-Dicarboxyethyl)-AMP. GTP + IMP + L-Aspartate <=> GDP + Orthophosphate + N6-(1,2-Dicarboxyethyl)-AMP (R01135, EC 6.3.4.4). Catalysed by adenylosuccinate synthase: purA (BFO_1526).
Step 2: N6-(1,2-Dicarboxyethyl)-AMP => AMP. N6-(1,2-Dicarboxyethyl)-AMP <=> Fumarate + AMP (R01083, EC 4.3.2.2). Catalysed by adenylosuccinate lyase: purB (BFO_0120).
Step 3: AMP <=> ADP. ATP + AMP <=> 2 ADP (R00127, EC 2.7.4.3). Catalysed by adenylate kinase: BFO_2152.
Step 4: ADP <=> ATP. Reaction R00331. No gene is listed for this step.

Pyrimidine ribonucleotide biosynthesis, UMP => UDP/UTP,CDP/CTP (module M00052, partly present)
Step 1: UMP <=> UDP. ATP + UMP <=> ADP + UDP (R00158, EC 2.7.4.22). Catalysed by uridylate kinase: pyrH (BFO_0967).
Step 2: UDP <=> UTP. Reaction R00156. No gene is listed for this step.
Step 3: UTP => CTP. ATP + UTP + Ammonia <=> ADP + Orthophosphate + CTP (R00571, EC 6.3.4.2). Catalysed by CTP synthase: pyrG (BFO_2753). Alternatively: ATP + UTP + L-Glutamine + H2O <=> ADP + Orthophosphate + CTP + L-Glutamate (R00573, EC 6.3.4.2). Catalysed by CTP synthase: pyrG.
Step 4: CTP <=> CDP. Reaction R00570. No gene is listed for this step.

Pyrimidine deoxyribonucleotide biosynthesis, UDP => dTTP (module M00938, partly present)
Step 1: UDP <=> dUDP. Reaction R02018 (BFO_2081, BFO_2503, BFO_2082), as in step 7 of module M00053.
Step 2: dUDP <=> dUTP. Reaction R02331. No gene is listed for this step.
Step 3: dUTP => dUMP. dUTP + H2O <=> dUMP + Diphosphate (R02100, EC 3.6.1.23). Catalysed by dUTP diphosphatase: dut (BFO_1515).
Step 4: dUMP => dTMP. dUMP + 5,10-Methylenetetrahydrofolate <=> Dihydrofolate + dTMP (R02101, EC 2.1.1.45). Catalysed by thymidylate synthase: thyA (BFO_0997).
Step 5: dTMP => dTDP. Reaction R02094. No gene is listed for this step.
Step 6: dTDP <=> dTTP. Reaction R02093. No gene is listed for this step.

Guanine ribonucleotide degradation, GMP => Urate (module M00959, partly present)
Step 1: GMP => Guanosine. GMP + H2O <=> Guanosine + Orthophosphate (R01227, EC 3.1.3.5). Catalysed by 5'/3'-nucleotidase: surE (BFO_1830); 5'-nucleotidase / UDP-sugar diphosphatase: BFO_1914.
Step 2: Guanosine <=> Guanine. Guanosine + Orthophosphate <=> Guanine + alpha-D-Ribose 1-phosphate (R02147, EC 2.4.2.1). Catalysed by purine-nucleoside phosphorylase: BFO_0294.
Step 3: Guanine => Xanthine. Reaction R01676. No gene is listed for this step.
Step 4: Xanthine => Urate. Reaction R02103 or R02107. No gene is listed for this step.

Further reactions
  IMP => Inosine. IMP + H2O <=> Inosine + Orthophosphate (R01126, EC 3.1.3.5). Catalysed by 5'/3'-nucleotidase: surE; 5'-nucleotidase / UDP-sugar diphosphatase: BFO_1914.
  AMP => Adenosine. AMP + H2O <=> Adenosine + Orthophosphate (R00183, EC 3.1.3.5). Catalysed by 5'/3'-nucleotidase: surE; 5'-nucleotidase / UDP-sugar diphosphatase: BFO_1914.
  Inosine <=> Hypoxanthine. Inosine + Orthophosphate <=> Hypoxanthine + alpha-D-Ribose 1-phosphate (R01863, EC 2.4.2.1). Catalysed by purine-nucleoside phosphorylase: BFO_0294.
  AMP => Adenine. AMP + H2O <=> Adenine + D-Ribose 5-phosphate (R00182, EC 3.2.2.4). Catalysed by AMP nucleosidase: BFO_2899.
  Hypoxanthine => IMP. IMP + Diphosphate <=> Hypoxanthine + 5-Phospho-alpha-D-ribose 1-diphosphate (R01132, EC 2.4.2.8). Catalysed by hypoxanthine phosphoribosyltransferase: BFO_2153.
  dGTP => Deoxyguanosine. dGTP + H2O <=> Deoxyguanosine + Triphosphate (R01856, EC 3.1.5.1). Catalysed by dGTPase: BFO_1341.
  dGMP => Deoxyguanosine. dGMP + H2O <=> Deoxyguanosine + Orthophosphate (R01968, EC 3.1.3.5). Catalysed by 5'/3'-nucleotidase: surE; 5'-nucleotidase / UDP-sugar diphosphatase: BFO_1914.
  Deoxyguanosine <=> Guanine. Deoxyguanosine + Orthophosphate <=> Guanine + 2-Deoxy-D-ribose 1-phosphate (R01969, EC 2.4.2.1). Catalysed by purine-nucleoside phosphorylase: BFO_0294.
  Guanine => GMP. GMP + Diphosphate <=> Guanine + 5-Phospho-alpha-D-ribose 1-diphosphate (R01229, EC 2.4.2.8). Catalysed by hypoxanthine phosphoribosyltransferase: BFO_2153.
  dGMP <=> dGDP. ATP + dGMP <=> ADP + dGDP (R02090, EC 2.7.4.8). Catalysed by guanylate kinase: gmk.
  Uracil => UMP. UMP + Diphosphate <=> Uracil + 5-Phospho-alpha-D-ribose 1-diphosphate (R00966, EC 2.4.2.9). Catalysed by uracil phosphoribosyltransferase: upp (BFO_1000).
  UMP => Uridine. UMP + H2O <=> Uridine + Orthophosphate (R00963, EC 3.1.3.5). Catalysed by 5'/3'-nucleotidase: surE; 5'-nucleotidase / UDP-sugar diphosphatase: BFO_1914.
  Uridine => UMP. ATP + Uridine <=> ADP + UMP (R00964, EC 2.7.1.48). Catalysed by uridine kinase: BFO_1153.
  Uridine => UMP. GTP + Uridine <=> GDP + UMP (R00968, EC 2.7.1.48). Catalysed by uridine kinase: BFO_1153.
  Uridine <=> Uracil. Uridine + Orthophosphate <=> Uracil + alpha-D-Ribose 1-phosphate (R01876, EC 2.4.2.3). Catalysed by uridine phosphorylase: BFO_1364.
  CMP => Cytidine. CMP + H2O <=> Cytidine + Orthophosphate (R00511, EC 3.1.3.5). Catalysed by 5'/3'-nucleotidase: surE; 5'-nucleotidase / UDP-sugar diphosphatase: BFO_1914.
  Cytidine => CMP. ATP + Cytidine <=> ADP + CMP (R00513, EC 2.7.1.48). Catalysed by uridine kinase: BFO_1153.
  CMP <=> CDP. ATP + CMP <=> ADP + CDP (R00512, EC 2.7.4.25). Catalysed by CMP/dCMP kinase: cmk (BFO_0951).
  Cytidine => CMP. GTP + Cytidine <=> GDP + CMP (R00517, EC 2.7.1.48). Catalysed by uridine kinase: BFO_1153.
  Cytidine => Uridine. Cytidine + H2O <=> Uridine + Ammonia (R01878, EC 3.5.4.5). Catalysed by cytidine deaminase: BFO_1537.
  dCMP => dUMP. dCMP + H2O <=> dUMP + Ammonia (R01663, EC 3.5.4.12). Catalysed by dCMP deaminase: BFO_0608.
  dUMP => Deoxyuridine. dUMP + H2O <=> Deoxyuridine + Orthophosphate (R02102, EC 3.1.3.5). Catalysed by 5'/3'-nucleotidase: surE; 5'-nucleotidase / UDP-sugar diphosphatase: BFO_1914.
  dCMP => Deoxycytidine. dCMP + H2O <=> Deoxycytidine + Orthophosphate (R01664, EC 3.1.3.5). Catalysed by 5'/3'-nucleotidase: surE; 5'-nucleotidase / UDP-sugar diphosphatase: BFO_1914.
  dCMP <=> dCDP. ATP + dCMP <=> ADP + dCDP (R01665, EC 2.7.4.25). Catalysed by CMP/dCMP kinase: cmk.
  Deoxycytidine => Deoxyuridine. Deoxycytidine + H2O <=> Deoxyuridine + Ammonia (R02485, EC 3.5.4.5). Catalysed by cytidine deaminase: BFO_1537.
  dTMP => Thymidine. dTMP + H2O <=> Thymidine + Orthophosphate (R01569, EC 3.1.3.5). Catalysed by 5'/3'-nucleotidase: surE; 5'-nucleotidase / UDP-sugar diphosphatase: BFO_1914.
  dTTP => dTMP. dTTP + H2O <=> dTMP + Diphosphate (R11323, EC 3.6.1.-). Catalysed by nucleoside triphosphate pyrophosphatase: maf (BFO_3082).
  Adenosine <=> Adenine. Adenosine + Orthophosphate <=> Adenine + alpha-D-Ribose 1-phosphate (R01561, EC 2.4.2.1). Catalysed by purine-nucleoside phosphorylase: BFO_0294.
  Xanthine => Xanthosine 5'-phosphate. Xanthosine 5'-phosphate + Diphosphate <=> Xanthine + 5-Phospho-alpha-D-ribose 1-diphosphate (R02142, EC 2.4.2.8). Catalysed by hypoxanthine phosphoribosyltransferase: BFO_2153.
  Xanthosine 5'-phosphate => Xanthosine. Xanthosine 5'-phosphate + H2O <=> Xanthosine + Orthophosphate (R02719, EC 3.1.3.5). Catalysed by 5'/3'-nucleotidase: surE; 5'-nucleotidase / UDP-sugar diphosphatase: BFO_1914.
  Xanthosine <=> Xanthine. Xanthosine + Orthophosphate <=> Xanthine + alpha-D-Ribose 1-phosphate (R02297, EC 2.4.2.1). Catalysed by purine-nucleoside phosphorylase: BFO_0294.
  ATP => dATP. ATP + Formate <=> dATP + CO2 + H2O (R11634, EC 1.1.98.6). Catalysed by ribonucleoside-triphosphate reductase (formate): nrdD (BFO_1030).
  GTP => dGTP. GTP + Formate <=> dGTP + CO2 + H2O (R11633, EC 1.1.98.6). Catalysed by ribonucleoside-triphosphate reductase (formate): nrdD.
  UTP => UMP. UTP + H2O <=> UMP + Diphosphate (R00662, EC 3.6.1.-). Catalysed by nucleoside triphosphate pyrophosphatase: maf.
  UTP => dUTP. UTP + Formate <=> dUTP + CO2 + H2O (R11635, EC 1.1.98.6). Catalysed by ribonucleoside-triphosphate reductase (formate): nrdD.
  CTP => CMP. CTP + H2O <=> CMP + Diphosphate (R00515, EC 3.6.1.-). Catalysed by nucleoside triphosphate pyrophosphatase: maf.
  CTP => dCTP. CTP + Formate <=> dCTP + CO2 + H2O (R11636, EC 1.1.98.6). Catalysed by ribonucleoside-triphosphate reductase (formate): nrdD.
  XTP => Xanthosine 5'-phosphate. XTP + H2O <=> Xanthosine 5'-phosphate + Diphosphate (R02720, EC 3.6.1.66). Catalysed by XTP/dITP diphosphohydrolase: rdgB (BFO_0944).
  dITP => 2'-Deoxyinosine 5'-phosphate. dITP + H2O <=> 2'-Deoxyinosine 5'-phosphate + Diphosphate (R03531, EC 3.6.1.66). Catalysed by XTP/dITP diphosphohydrolase: rdgB.
  2'-Deoxyinosine 5'-phosphate => Deoxyinosine. 2'-Deoxyinosine 5'-phosphate + H2O <=> Deoxyinosine + Orthophosphate (R12958, EC 3.1.3.5). Catalysed by 5'/3'-nucleotidase: surE; 5'-nucleotidase / UDP-sugar diphosphatase: BFO_1914.
  Deoxyinosine <=> Hypoxanthine. Deoxyinosine + Orthophosphate <=> Hypoxanthine + 2-Deoxy-D-ribose 1-phosphate (R02748, EC 2.4.2.1). Catalysed by purine-nucleoside phosphorylase: BFO_0294.
  dAMP <=> dADP. ATP + dAMP <=> ADP + dADP (R01547, EC 2.7.4.3). Catalysed by adenylate kinase: BFO_2152.
  dAMP => Deoxyadenosine. dAMP + H2O <=> Deoxyadenosine + Orthophosphate (R02088, EC 3.1.3.5). Catalysed by 5'/3'-nucleotidase: surE; 5'-nucleotidase / UDP-sugar diphosphatase: BFO_1914.
  Deoxyadenosine <=> Adenine. Deoxyadenosine + Orthophosphate <=> Adenine + 2-Deoxy-D-ribose 1-phosphate (R02557, EC 2.4.2.1). Catalysed by purine-nucleoside phosphorylase: BFO_0294.
